1056_or_mb1_mdr_rdr_dp_mb2_lib_bz_fix (JorgeAEP/JorgeEspejel_MasterThesis): Citric Acid Cycle
Organism: an organism or community that the file does not name
15 reactions and 23 genes.
The model file names no subsystems; reactions are grouped by the subsystem or pathway that their identifiers have in BiGG, VMH, KEGG or MetaCyc, so a group may be only a fragment of its pathway.

reaction | equation | compartment | EC | gene rule | PMID
Oxoglutarate dehydrogenase (dihydrolipoamide S-succinyltransferase) | CoA + S Succinyldihydrolipoamide → Dihydrolipoamide + Succinyl-CoA | cytosol | 2.3.1.61 | LGNGDG_03989 | -
Succinyl-CoA synthetase (ADP-forming) | ATP + CoA + Succinate ⇌ ADP + Phosphate + Succinyl-CoA | cytosol | 6.2.1.5 | LGNGDG_02041 or (LGNGDG_02040 and LGNGDG_02041) | -
Fumarate reductase | Fumarate + Menaquinol 8 → Menaquinone 8 + Succinate | cytosol | - | LGNGDG_03233 and LGNGDG_03234 and LGNGDG_03235 and LGNGDG_03236 | -
Fumarate reductase | 2-Demethylmenaquinol 8 + Fumarate → 2-Demethylmenaquinone 8 + Succinate | cytosol | 1.3.99.1 | LGNGDG_03233 and LGNGDG_03234 and LGNGDG_03235 and LGNGDG_03236 | -
Fumarase | Fumarate + H2O ⇌ L-Malate | cytosol | 4.2.1.2 | LGNGDG_04898 or LGNGDG_04902 | -
Malate dehydrogenase | L-Malate + NAD+ ⇌ H+ + NADH + Oxaloacetate | cytosol | 1.1.1.299, 1.1.1.37 | LGNGDG_01237 or LGNGDG_03238 | -
Citrate synthase | Acetyl-CoA + H2O + Oxaloacetate → Citrate + CoA + H+ | cytosol | 2.3.3.1, 2.3.3.16, 2.3.3.3 | LGNGDG_01240 or LGNGDG_03231 | -
Aconitate hydratase | Citrate ⇌ Isocitrate | cytosol | 4.2.1.3 | LGNGDG_03242 or LGNGDG_03249 | -
Aconitase (half-reaction B, Isocitrate hydro-lyase) | Cis-Aconitate + H2O ⇌ Isocitrate | cytosol | 4.2.1.3 | LGNGDG_03242 or LGNGDG_03249 | -
Isocitrate dehydrogenase (NADP) | Isocitrate + NADP+ ⇌ 2-Oxoglutarate + CO2 + NADPH | cytosol | 1.1.1.42 | LGNGDG_01618 or LGNGDG_04770 | -
2-Oxogluterate dehydrogenase | 2-Oxoglutarate + CoA + NAD+ → CO2 + NADH + Succinyl-CoA | cytosol | 1.2.1.52, 1.2.4.2, 1.8.1.4, 2.3.1.61 | (LGNGDG_03982 and LGNGDG_03988 and LGNGDG_03989) or (LGNGDG_03988 and LGNGDG_03989 and LGNGDG_03990) | -
2 oxoglutarate decarboxylase | 2-Oxoglutarate + H+ → CO2 + Succinic semialdehyde | cytosol | 4.1.1.71 | LGNGDG_03651 | -
Aconitase (half-reaction A, Citrate hydro-lyase) | Citrate ⇌ Cis-Aconitate + H2O | cytosol | 4.2.1.3 | LGNGDG_03242 or LGNGDG_03249 | -
Citrate lyase | Citrate → Acetate + Oxaloacetate | cytosol | 4.1.3.6 | LGNGDG_02622 or LGNGDG_03240 | -
Succinate dehydrogenase | FADH2 + Fumarate → FAD + Succinate | cytosol | 1.3.5.1 | LGNGDG_03233 and LGNGDG_03234 and LGNGDG_03235 and LGNGDG_03236 | -

Genes: LGNGDG_03242, LGNGDG_03249, LGNGDG_03982, LGNGDG_03988, LGNGDG_03989, LGNGDG_03990, LGNGDG_02622, LGNGDG_03240, LGNGDG_01240, LGNGDG_03231, LGNGDG_03233, LGNGDG_03234, LGNGDG_03235, LGNGDG_03236, LGNGDG_04898, LGNGDG_04902, LGNGDG_01618, LGNGDG_04770, LGNGDG_01237, LGNGDG_03238, LGNGDG_03651, LGNGDG_02041, LGNGDG_02040